One subsystem of tarmodooiiiuuu (hongzhonglu/AlphaGEM), a genome-scale metabolic model of Saccharomyces cerevisiae S288C: 11 reactions and 6 genes.

reaction | equation | compartment | EC | gene rule | PMID
4-hydroxy-L-threonine synthase | 4-(phosphonooxy)-L-threonine + H2O → 4-hydroxy-L-threonine + phosphate | cytosol | 4.2.3.1 | Q42598 | 8082795
pyridoxine oxidase | oxygen + pyridoxine → hydrogen peroxide + pyridoxal | cytosol | 1.4.3.5 | Q9UTQ1 | -
pyridoxal oxidase | ammonium + 2 H2O + 0.5 oxygen + pyridoxal → 2 hydrogen peroxide + pyridoxamine | cytosol | 1.4.3.5 | Q9UTQ1 | -
pyridoxamine kinase | ATP + pyridoxamine → ADP + H+ + pyridoxamine 5'-phosphate | cytosol | - | O14242 | -
pyridoxamine 5'-phosphate oxidase | H2O + oxygen + pyridoxamine 5'-phosphate → ammonium + hydrogen peroxide + pyridoxal 5'-phosphate | cytosol | 1.4.3.5 | Q9UTQ1 | -
D-ribose 5-phosphate,D-glyceraldehyde 3-phosphate pyridoxal 5-phosphate-lyase (glutamine-hydrolyzing) | glyceraldehyde 3-phosphate + L-glutamine + aldehydo-D-ribose 5-phosphate ⇌ H+ + 3 H2O + L-glutamate + phosphate + pyridoxal 5'-phosphate | cytosol | 4.3.3.6, 3.5.1.2 | Q9UTE4 | -
pyridoxamine phosphatase | H2O + pyridoxamine 5'-phosphate → phosphate + pyridoxamine | cytosol | - | - | -
pyridoxal kinase | ATP + pyridoxal → ADP + H+ + pyridoxal 5'-phosphate | cytosol | - | O14242 | -
Pyridoxine:NADP+ 4-oxidoreductase | NADP(+) + pyridoxine ⇌ H+ + NADPH + pyridoxal | cytosol | 1.1.1.65 | O14125 | -
pyridoxine kinase | ATP + pyridoxine → ADP + H+ + pyridoxine 5'-phosphate | cytosol | 2.7.1.35 | O74860 | -
pyridoxine 5'-phosphate oxidase | oxygen + pyridoxine 5'-phosphate → hydrogen peroxide + pyridoxal 5'-phosphate | cytosol | 1.4.3.5 | Q9UTQ1 | -

Genes: Q42598, Q9UTQ1, O14242, O74860, Q9UTE4, O14125

Subsystem: Vitamin b6 metabolism